Citrate cycle (TCA cycle) in an organism or community that the file does not name
Subsystem of iCTH669 (Wheaties91/ctherm_tsacch_coculture), a genome-scale metabolic model of an organism or community that the file does not name. It holds 3 reactions and 4 genes.
The model file names no subsystems; reactions are grouped by the subsystem or pathway that their identifiers have in BiGG, VMH, KEGG or MetaCyc, so a group may be only a fragment of its pathway.

1. Isocitrate:NADP+ oxidoreductase (decarboxylating), EC 1.1.1.42
   Isocitrate_c + NADP_c => H plus c + NADPH_c + Oxalosuccinate_c  (cytosol)
   Genes: GenBank_isocitrate_dehydrogenase,_NADP__dependent_Clo1313_1944
   Rhea 25588, 25589, 25590, 25591; KEGG R01899; MetaNetX MNXR35657

2. oxalosuccinate carboxy-lyase (2-oxoglutarate-forming), EC 1.1.1.42
   H plus c + Oxalosuccinate_c => 2 Oxoglutarate c + CO2_c  (cytosol)
   Genes: GenBank_isocitrate_dehydrogenase,_NADP__dependent_Clo1313_1944
   KEGG R00268

3. 2-oxoglutarate:ferredoxin oxidoreductase (decarboxylating), EC 1.2.7.3
   2 Oxoglutarate c + CoA_c + 2 Oxidizedferredoxin_c => CO2_c + 2 Reducedferredoxin_c + H plus c + Succinyl CoA c  (cytosol)
   Genes: GenBank_thiamine_pyrophosphate_TPP__binding_domain__containing_protein_Clo1313_1355 or GenBank_4Fe__4S_ferredoxin_iron__sulfur_binding_domain_protein_Clo1313_1353 or GenBank_Pyruvate/ketoisovalerate_oxidoreductase,_catalytic_domain_Clo1313_1356
   KEGG R01197; MetaNetX MNXR3972